One subsystem of Lactobacillus plantarum 90sk (Tjmoutinho/Lactobacillus), a genome-scale metabolic model of Lactiplantibacillus plantarum: 14 reactions and 21 genes.
The model file names no subsystems; reactions are grouped by the subsystem or pathway that their identifiers have in BiGG, VMH, KEGG or MetaCyc, so a group may be only a fragment of its pathway.

- H2O + NADP + 4-Oxobutanoate → NADPH + Succinate + 2 H+ in the cytosol. Succinate-semialdehyde:NADP+ oxidoreductase (EC 1.2.1.16, 1.2.1.79), encoded by 1590__SBML_DOTKSBML_DOT__peg_._681.
- H2O + N-Acetyl-L-aspartate ⇌ Acetate + L-Aspartate in the cytosol. N-Acetyl-L-aspartate amidohydrolase (EC 3.5.1.15), encoded by 1590__SBML_DOTKSBML_DOT__peg_._1901.
- H2O + ATP + L-Aspartate + L-Glutamine → PPi + AMP + L-Glutamate + 2 H+ + L-Asparagine in the cytosol. L-aspartate:L-glutamine amido-ligase (AMP-forming) (EC 6.3.5.4), encoded by 1590__SBML_DOTKSBML_DOT__peg_._2706 or 1590__SBML_DOTKSBML_DOT__peg_._676 or 1590__SBML_DOTKSBML_DOT__peg_._957.
- ATP + NH3 + L-Glutamate → ADP + Phosphate + L-Glutamine + H+ in the cytosol. L-Glutamate:ammonia ligase (ADP-forming) (EC 6.3.1.2), encoded by 1590__SBML_DOTKSBML_DOT__peg_._323.
- H2O + NADP + L-Glutamate ⇌ NADPH + NH3 + 2-Oxoglutarate + H+ in the cytosol. L-Glutamate:NADP+ oxidoreductase (deaminating) (EC 1.4.1.3, 1.4.1.4), encoded by 1590__SBML_DOTKSBML_DOT__peg_._798.
- 2-Oxoglutarate + L-Aspartate ⇌ L-Glutamate + Oxaloacetate in the cytosol. L-Aspartate:2-oxoglutarate aminotransferase (EC 2.6.1.1), encoded by 1590__SBML_DOTKSBML_DOT__peg_._1052 or 1590__SBML_DOTKSBML_DOT__peg_._176 or 1590__SBML_DOTKSBML_DOT__peg_._1953 or 1590__SBML_DOTKSBML_DOT__peg_._1954 or 1590__SBML_DOTKSBML_DOT__peg_._2950 or 1590__SBML_DOTKSBML_DOT__peg_._2952 or 1590__SBML_DOTKSBML_DOT__peg_._3254.
- L-Glutamate + H+ → CO2 + GABA in the cytosol. L-glutamate 1-carboxy-lyase (4-aminobutanoate-forming) (EC 4.1.1.15), encoded by 1590__SBML_DOTKSBML_DOT__peg_._1826.
- H2O + L-Asparagine → NH3 + L-Aspartate in the cytosol. L-Asparagine amidohydrolase (EC 3.5.1.1, 3.5.1.38), encoded by 1590__SBML_DOTKSBML_DOT__peg_._1999.
- ATP + NH3 + L-Aspartate → PPi + AMP + 2 H+ + L-Asparagine in the cytosol. L-Aspartate:ammonia ligase (AMP-forming) (EC 6.3.1.1, 6.3.5.4), encoded by 1590__SBML_DOTKSBML_DOT__peg_._977.
- ATP + L-Aspartate + Citrulline ⇌ PPi + AMP + 2 H+ + L-Argininosuccinate in the cytosol. L-Citrulline:L-aspartate ligase (AMP-forming) (EC 6.3.4.5), encoded by 1590__SBML_DOTKSBML_DOT__peg_._1140.
- L-Argininosuccinate ⇌ L-Arginine + Fumarate in the cytosol. 2-(Nomega-L-arginino)succinate arginine-lyase (fumarate-forming) (EC 4.3.2.1), encoded by 1590__SBML_DOTKSBML_DOT__peg_._1139.
- L-Aspartate ⇌ NH3 + Fumarate in the cytosol. L-Aspartate ammonia-lyase (EC 3.5.1.38, 4.3.1.1), encoded by 1590__SBML_DOTKSBML_DOT__peg_._459.
- H2O + NAD + 4-Oxobutanoate → NADH + Succinate + 2 H+ in the cytosol. Succinate-semialdehyde:NAD+ oxidoreductase (EC 1.2.1.16, 1.2.1.24), encoded by 1590__SBML_DOTKSBML_DOT__peg_._681.
- H2O + 2 ATP + CO2 + NH3 ⇌ 2 ADP + Phosphate + 3 H+ + Carbamoylphosphate in the cytosol. Carbon-dioxide:ammonia ligase (ADP-forming,carbamate-phosphorylating) (EC 6.3.4.16, 6.3.4.16-), encoded by 1590__SBML_DOTKSBML_DOT__peg_._2265.

Genes: 1590__SBML_DOTKSBML_DOT__peg_._681, 1590__SBML_DOTKSBML_DOT__peg_._2706, 1590__SBML_DOTKSBML_DOT__peg_._676, 1590__SBML_DOTKSBML_DOT__peg_._957, 1590__SBML_DOTKSBML_DOT__peg_._1139, 1590__SBML_DOTKSBML_DOT__peg_._1901, 1590__SBML_DOTKSBML_DOT__peg_._977, 1590__SBML_DOTKSBML_DOT__peg_._323, 1590__SBML_DOTKSBML_DOT__peg_._2265, 1590__SBML_DOTKSBML_DOT__peg_._798, 1590__SBML_DOTKSBML_DOT__peg_._1052, 1590__SBML_DOTKSBML_DOT__peg_._176, 1590__SBML_DOTKSBML_DOT__peg_._1953, 1590__SBML_DOTKSBML_DOT__peg_._1954, 1590__SBML_DOTKSBML_DOT__peg_._2950, 1590__SBML_DOTKSBML_DOT__peg_._2952, 1590__SBML_DOTKSBML_DOT__peg_._3254, 1590__SBML_DOTKSBML_DOT__peg_._1826, 1590__SBML_DOTKSBML_DOT__peg_._1140, 1590__SBML_DOTKSBML_DOT__peg_._1999, 1590__SBML_DOTKSBML_DOT__peg_._459

Subsystem: Alanine, aspartate and glutamate metabolism